Aflatoxin biosynthesis in Streptococcus dysgalactiae subsp. equisimilis (strain ATCC 12394 / D166B)
Subsystem of Path2Models BMID000000142595, a genome-scale metabolic model of Streptococcus dysgalactiae subsp. equisimilis (strain ATCC 12394 / D166B). It holds 1 reaction and 4 genes.
The model assigns no subsystems; reactions are grouped by the KEGG pathway of their KEGG reaction, so a group may be only a fragment of its pathway. Arrows are two-way because the pipeline did not curate directions.

1. Acetyl-CoA:carbon-dioxide ligase (ADP-forming), EC 6.4.1.2
   H(+) + malonyl-CoA(5-) + ADP + phosphate <-> acetyl-CoA(4-) + ATP + bicarbonate  (intracellular)
   Genes: SDE12394_08955 or SDE12394_08960 or SDE12394_08965 or SDE12394_08975

Genes: SDE12394_08955, SDE12394_08960, SDE12394_08965, SDE12394_08975